Propanoate metabolism in Parabacteroides distasonis (strain ATCC 8503 / DSM 20701 / NCTC 11152)
Subsystem of Path2Models BMID000000140276, a genome-scale metabolic model of Parabacteroides distasonis (strain ATCC 8503 / DSM 20701 / NCTC 11152). It holds 11 reactions and 13 genes.
The model assigns no subsystems; reactions are grouped by the KEGG pathway of their KEGG reaction, so a group may be only a fragment of its pathway. Arrows are two-way because the pipeline did not curate directions.

1. (R)-Methylmalonyl-CoA CoA-carbonylmutase (MNXR3604_i), EC 5.4.99.2
   succinyl-CoA(5-) <=> (R)-methylmalonyl-CoA(5-)  (intracellular)
   Genes: BDI_2302 or BDI_2303

2. Propanoyl-CoA:carbon-dioxide ligase (ADP-forming) (MNXR4384_i), EC 6.4.1.3
   H(+) + (S)-methylmalonyl-CoA(5-) + ADP + phosphate <=> ATP + bicarbonate + propionyl-CoA(4-)  (intracellular)
   Genes: BDI_0075

3. Acetyl-CoA:carbon-dioxide ligase (ADP-forming) (MNXR358_i), EC 6.4.1.2
   H(+) + malonyl-CoA(5-) + ADP + phosphate <=> acetyl-CoA(4-) + ATP + bicarbonate  (intracellular)
   Genes: BDI_0076

4. propanoyl-CoA:phosphate propanoyltransferase (MNXR4501_i), EC 2.3.1.8, 2.3.1.n10
   CoA + propanoyl phosphate <=> propionyl-CoA(4-) + phosphate  (intracellular)
   Genes: BDI_3369

5. propanoyl-CoA:formate C-propanoyltransferase (MNXR3938_i), EC 2.3.1.54
   formate + propionyl-CoA(4-) <=> CoA + 2-oxobutanoate  (intracellular)
   Genes: BDI_0786 or BDI_3392

6. 1-aminocyclopropane-1-carboxylate aminohydrolase (isomerizing) (MNXR8529_i), EC 3.5.99.7
   NH4(+) + 2-oxobutanoate <=> 1-aminocyclopropanecarboxylic acid zwitterion + H2O  (intracellular)
   Genes: MetaCyc_GCNH_430_MONOMER

7. Propionyladenylate:CoA propionyltransferase (MNXR5630_i), EC 6.2.1.1, 6.2.1.17
   H(+) + AMP + propionyl-CoA(4-) <=> CoA + propanoyl-AMP(1-)  (intracellular)
   Genes: BDI_2255

8. ATP:propanoate adenylyltransferase (MNXR5887_i), EC 2.8.3.1, 6.2.1.1, 6.2.1.17
   H(+) + ATP + propionate <=> diphosphate(3-) + propanoyl-AMP(1-)  (intracellular)
   Genes: BDI_2255

9. glycerone-phosphate phosphate-lyase (methylglyoxal-forming) (MNXR3520_i), EC 4.2.3.3
   methylglyoxal + phosphate <=> glycerone phosphate  (intracellular)
   Genes: BDI_2060

10. ATP:propanoate phosphotransferase (MNXR4375_i), EC 2.7.2.1, 2.7.2.15
   ATP + propionate <=> propanoyl phosphate + ADP  (intracellular)
   Genes: BDI_3370

11. Propane-1,3-diol:NAD+ 1-oxidoreductase (MNXR15038_i), EC 1.1.1.1, 1.1.1.202
   H(+) + NADH(2-) + propanal <=> propan-1-ol + NAD(+)  (intracellular)
   Genes: MetaCyc_GCNH_585_MONOMER or MetaCyc_GCNH_695_MONOMER

Genes: BDI_2302, BDI_2303, BDI_0075, BDI_2060, BDI_0076, BDI_3369, BDI_0786, BDI_3392, BDI_2255, BDI_3370, MetaCyc_GCNH_430_MONOMER, MetaCyc_GCNH_585_MONOMER, MetaCyc_GCNH_695_MONOMER